One subsystem of Gut microbiome atlas model msp_1040c, a genome-scale metabolic model of Colibacter massiliensis (metagenomic species pangenome msp_1040c): 157 reactions.
The model file names no subsystems; reactions are grouped by the subsystem or pathway that their identifiers have in BiGG, VMH, KEGG or MetaCyc, so a group may be only a fragment of its pathway.

reaction | equation | compartment | EC | gene rule | PMID
t_Cl | Cl- [boundary] ⇌ Cl- [cytosol] | several | - | - | -
t_Sulfate | Sulfate [boundary] ⇌ Sulfate [cytosol] | several | - | - | -
t_Cu2+ | Cu2+ [boundary] ⇌ Cu2+ [cytosol] | several | - | - | -
t_Mg | Mg [boundary] ⇌ Mg [cytosol] | several | - | - | -
t_Ca2+ | Ca2+ [boundary] ⇌ Ca2+ [cytosol] | several | - | - | -
t_NH3 | NH3 [boundary] ⇌ NH3 [cytosol] | several | - | - | -
t_H2O | H2O [boundary] ⇌ H2O [cytosol] | several | - | - | -
t_Biomass | Biomass [boundary] ⇌ Biomass [cytosol] | several | - | - | -
t_Butyrate | Butyrate [boundary] ⇌ Butyrate [cytosol] | several | - | - | -
t_D-Lactate | D-Lactate [boundary] ⇌ D-Lactate [cytosol] | several | - | - | -
t_Ethanol | Ethanol [boundary] ⇌ Ethanol [cytosol] | several | - | - | -
t_Formate | Formate [boundary] ⇌ Formate [cytosol] | several | - | - | -
t_H2 | H2 [boundary] ⇌ H2 [cytosol] | several | - | - | -
t_L-Lactate | L-Lactate [boundary] ⇌ L-Lactate [cytosol] | several | - | - | -
t_Nitrite | Nitrite [boundary] ⇌ Nitrite [cytosol] | several | - | - | -
t_Phosphate | Phosphate [boundary] ⇌ Phosphate [cytosol] | several | - | - | -
t_Propionate | Propionate [boundary] ⇌ Propionate [cytosol] | several | - | - | -
t_O2 | O2 [boundary] ⇌ O2 [cytosol] | several | - | - | -
t_D-Glucose | D-Glucose [boundary] ⇌ D-Glucose [cytosol] | several | - | - | -
t_CO2 | CO2 [boundary] ⇌ CO2 [cytosol] | several | - | - | -
t_Acetate | Acetate [boundary] ⇌ Acetate [cytosol] | several | - | - | -
t_Succinate | Succinate [boundary] ⇌ Succinate [cytosol] | several | - | - | -
t_(S,S)-2,3-Butanediol | (S,S)-2,3-Butanediol [boundary] ⇌ (S,S)-2,3-Butanediol [cytosol] | several | - | - | -
t_H2S | H2S [boundary] ⇌ H2S [cytosol] | several | - | - | -
t_Fe2 | Fe2+ [boundary] ⇌ Fe2+ [cytosol] | several | - | - | -
t_fe3 | fe3 [boundary] ⇌ fe3 [cytosol] | several | - | - | -
t_Acetaldehyde | Acetaldehyde [boundary] ⇌ Acetaldehyde [cytosol] | several | - | - | -
t_Adenosine | Adenosine [boundary] ⇌ Adenosine [cytosol] | several | - | - | -
t_AMP | AMP [boundary] ⇌ AMP [cytosol] | several | - | - | -
t_Amylotriose | Amylotriose [boundary] ⇌ Amylotriose [cytosol] | several | - | - | -
t_BIOT | BIOT [boundary] ⇌ BIOT [cytosol] | several | - | - | -
t_Cytidine | Cytidine [boundary] ⇌ Cytidine [cytosol] | several | - | - | -
t_Cytosine | Cytosine [boundary] ⇌ Cytosine [cytosol] | several | - | - | -
t_DAlanine | D-Alanine [boundary] ⇌ D-Alanine [cytosol] | several | - | - | -
t_Deoxyadenosine | Deoxyadenosine [boundary] ⇌ Deoxyadenosine [cytosol] | several | - | - | -
t_Deoxycytidine | Deoxycytidine [boundary] ⇌ Deoxycytidine [cytosol] | several | - | - | -
t_Deoxyguanosine | Deoxyguanosine [boundary] ⇌ Deoxyguanosine [cytosol] | several | - | - | -
t_Deoxyinosine | Deoxyinosine [boundary] ⇌ Deoxyinosine [cytosol] | several | - | - | -
t_Deoxyuridine | Deoxyuridine [boundary] ⇌ Deoxyuridine [cytosol] | several | - | - | -
t_DRibose | D-Ribose [boundary] ⇌ D-Ribose [cytosol] | several | - | - | -
t_GLUM | GLUM [boundary] ⇌ GLUM [cytosol] | several | - | - | -
t_Glycerol | Glycerol [boundary] ⇌ Glycerol [cytosol] | several | - | - | -
t_GSH | GSH [boundary] ⇌ GSH [cytosol] | several | - | - | -
t_Guanine | Guanine [boundary] ⇌ Guanine [cytosol] | several | - | - | -
t_H2S2O3 | H2S2O3 [boundary] ⇌ H2S2O3 [cytosol] | several | - | - | -
t_Heme | Heme [boundary] ⇌ Heme [cytosol] | several | - | - | -
t_Homocysteine | Homocysteine [boundary] ⇌ Homocysteine [cytosol] | several | - | - | -
t_HYXN | HYXN [boundary] ⇌ HYXN [cytosol] | several | - | - | -
t_Inosine | Inosine [boundary] ⇌ Inosine [cytosol] | several | - | - | -
t_LACT | LACT [boundary] ⇌ LACT [cytosol] | several | - | - | -
t_LAlanine | L-Alanine [boundary] ⇌ L-Alanine [cytosol] | several | - | - | -
t_LArginine | L-Arginine [boundary] ⇌ L-Arginine [cytosol] | several | - | - | -
t_LAsparagine | L-Asparagine [boundary] ⇌ L-Asparagine [cytosol] | several | - | - | -
t_LAspartate | L-Aspartate [boundary] ⇌ L-Aspartate [cytosol] | several | - | - | -
t_LCysteine | L-Cysteine [boundary] ⇌ L-Cysteine [cytosol] | several | - | - | -
t_LGlutamate | L-Glutamate [boundary] ⇌ L-Glutamate [cytosol] | several | - | - | -
t_LGlutamine | L-Glutamine [boundary] ⇌ L-Glutamine [cytosol] | several | - | - | -
t_LHistidine | L-Histidine [boundary] ⇌ L-Histidine [cytosol] | several | - | - | -
t_LInositol | L-Inositol [boundary] ⇌ L-Inositol [cytosol] | several | - | - | -
t_LIsoleucine | L-Isoleucine [boundary] ⇌ L-Isoleucine [cytosol] | several | - | - | -
t_LLeucine | L-Leucine [boundary] ⇌ L-Leucine [cytosol] | several | - | - | -
t_LLysine | L-Lysine [boundary] ⇌ L-Lysine [cytosol] | several | - | - | -
t_LMethionine | L-Methionine [boundary] ⇌ L-Methionine [cytosol] | several | - | - | -
t_LPhenylalanine | L-Phenylalanine [boundary] ⇌ L-Phenylalanine [cytosol] | several | - | - | -
t_LThreonine | L-Threonine [boundary] ⇌ L-Threonine [cytosol] | several | - | - | -
t_LTryptophan | L-Tryptophan [boundary] ⇌ L-Tryptophan [cytosol] | several | - | - | -
t_LTyrosine | L-Tyrosine [boundary] ⇌ L-Tyrosine [cytosol] | several | - | - | -
t_LValine | L-Valine [boundary] ⇌ L-Valine [cytosol] | several | - | - | -
t_Maltose | Maltose [boundary] ⇌ Maltose [cytosol] | several | - | - | -
t_Niacin | Niacin [boundary] ⇌ Niacin [cytosol] | several | - | - | -
t_Ornithine | Ornithine [boundary] ⇌ Ornithine [cytosol] | several | - | - | -
t_PPi | PPi [boundary] ⇌ PPi [cytosol] | several | - | - | -
t_Pyridoxol | Pyridoxol [boundary] ⇌ Pyridoxol [cytosol] | several | - | - | -
t_XAN | XAN [boundary] ⇌ XAN [cytosol] | several | - | - | -
t_5Deoxyadenosine | 5'-Deoxyadenosine [boundary] ⇌ 5'-Deoxyadenosine [cytosol] | several | - | - | -
t_Acetoacetate | Acetoacetate [boundary] ⇌ Acetoacetate [cytosol] | several | - | - | -
t_BET | BET [boundary] ⇌ BET [cytosol] | several | - | - | -
t_Calomide | Calomide [boundary] ⇌ Calomide [cytosol] | several | - | - | -
t_Cbl | Cbl [boundary] ⇌ Cbl [cytosol] | several | - | - | -
t_Citrate | Citrate [boundary] ⇌ Citrate [cytosol] | several | - | - | -
t_CysGly | Cys-Gly [boundary] ⇌ Cys-Gly [cytosol] | several | - | - | -
t_Glycine | Glycine [boundary] ⇌ Glycine [cytosol] | several | - | - | -
t_Glycolaldehyde | Glycolaldehyde [boundary] ⇌ Glycolaldehyde [cytosol] | several | - | - | -
t_LProline | L-Proline [boundary] ⇌ L-Proline [cytosol] | several | - | - | -
t_Maltohexaose | Maltohexaose [boundary] ⇌ Maltohexaose [cytosol] | several | - | - | -
t_Methanol | Methanol [boundary] ⇌ Methanol [cytosol] | several | - | - | -
t_NAcetylDglucosamine | N-Acetyl-D-glucosamine [boundary] ⇌ N-Acetyl-D-glucosamine [cytosol] | several | - | - | -
t_PM | PM [boundary] ⇌ PM [cytosol] | several | - | - | -
t_Putrescine | Putrescine [boundary] ⇌ Putrescine [cytosol] | several | - | - | -
t_Pyridoxal | Pyridoxal [boundary] ⇌ Pyridoxal [cytosol] | several | - | - | -
t_Riboflavin | Riboflavin [boundary] ⇌ Riboflavin [cytosol] | several | - | - | -
t_Salicin | Salicin [boundary] ⇌ Salicin [cytosol] | several | - | - | -
t_Sorbitol | Sorbitol [boundary] ⇌ Sorbitol [cytosol] | several | - | - | -
t_Spermidine | Spermidine [boundary] ⇌ Spermidine [cytosol] | several | - | - | -
t_Sucrose | Sucrose [boundary] ⇌ Sucrose [cytosol] | several | - | - | -
t_Taurine | Taurine [boundary] ⇌ Taurine [cytosol] | several | - | - | -
t_Thiamin | Thiamin [boundary] ⇌ Thiamin [cytosol] | several | - | - | -
t_Thymidine | Thymidine [boundary] ⇌ Thymidine [cytosol] | several | - | - | -
t_TRHL | TRHL [boundary] ⇌ TRHL [cytosol] | several | - | - | -
t_Uracil | Uracil [boundary] ⇌ Uracil [cytosol] | several | - | - | -
t_Uridine | Uridine [boundary] ⇌ Uridine [cytosol] | several | - | - | -
t_Ursin | Ursin [boundary] ⇌ Ursin [cytosol] | several | - | - | -
t_Mn2+ | Mn2+ [boundary] ⇌ Mn2+ [cytosol] | several | - | - | -
t_Formaldehyde | Formaldehyde [boundary] ⇌ Formaldehyde [cytosol] | several | - | - | -
t_Fumarate | Fumarate [boundary] ⇌ Fumarate [cytosol] | several | - | - | -
t_Oxidized glutathione | Oxidized glutathione [boundary] ⇌ Oxidized glutathione [cytosol] | several | - | - | -
t_Adenine | Adenine [boundary] ⇌ Adenine [cytosol] | several | - | - | -
t_Nicotinamide | Nicotinamide [boundary] ⇌ Nicotinamide [cytosol] | several | - | - | -
t_Co2+ | Co2+ [boundary] ⇌ Co2+ [cytosol] | several | - | - | -
t_D-Glutamate | D-Glutamate [boundary] ⇌ D-Glutamate [cytosol] | several | - | - | -
t_Chorismate | Chorismate [boundary] ⇌ Chorismate [cytosol] | several | - | - | -
t_Folate | Folate [boundary] ⇌ Folate [cytosol] | several | - | - | -
t_N-Acetyl-D-mannosamine | N-Acetyl-D-mannosamine [boundary] ⇌ N-Acetyl-D-mannosamine [cytosol] | several | - | - | -
t_Siroheme | Siroheme [boundary] ⇌ Siroheme [cytosol] | several | - | - | -
t_Menaquinone 7 | Menaquinone 7 [boundary] ⇌ Menaquinone 7 [cytosol] | several | - | - | -
NADH dehydrogenase (menaquinone-7 & 4 protons) | NADH [cytosol] + 5 H+ [cytosol] + Menaquinone 7 [cytosol] → NAD [cytosol] + mql7 [cytosol] + 4 H+ [extracellularC] | several | 1.6.5.3 | - | -
NADH dehydrogenase (Menaquinone 7 & 2 protons) | NADH [cytosol] + 3 H+ [cytosol] + Menaquinone 7 [cytosol] → NAD [cytosol] + mql7 [cytosol] + 2 H+ [extracellularC] | several | - | - | -
t_2-Demethylmenaquinone 8 | 2-Demethylmenaquinone 8 [boundary] ⇌ 2-Demethylmenaquinone 8 [cytosol] | several | - | - | -
NADH dehydrogenase (demethylmenaquinone-8 & 3 protons) (periplasm) | NADH [cytosol] + 2-Demethylmenaquinone 8 [cytosol] + H+ [extracellularC] → NAD [cytosol] + 2-Demethylmenaquinol 8 [cytosol] | several | 1.6.5.3 | - | -
NADH dehydrogenase (demethylmenaquinone-8 & 2.8 protons) | NADH [cytosol] + 3.8 H+ [cytosol] + 2-Demethylmenaquinone 8 [cytosol] → NAD [cytosol] + 2-Demethylmenaquinol 8 [cytosol] + 2.8 H+ [extracellularC] | several | 1.6.5.3 | - | -
t_Menaquinone 8 | Menaquinone 8 [boundary] ⇌ Menaquinone 8 [cytosol] | several | - | - | -
NADH dehydrogenase (menaquinone-8 & 3 protons) (periplasm) | NADH [cytosol] + 4 H+ [cytosol] + Menaquinone 8 [cytosol] → NAD [cytosol] + Menaquinol 8 [cytosol] + 3 H+ [extracellularC] | several | 1.6.5.3 | - | -
NADH dehydrogenase (menaquinone-8 & 2 protons) | NADH [cytosol] + 3 H+ [cytosol] + Menaquinone 8 [cytosol] → NAD [cytosol] + Menaquinol 8 [cytosol] + 2 H+ [extracellularC] | several | 1.6.5.3 | - | -
t_Ubiquinone-8 | Ubiquinone-8 [boundary] ⇌ Ubiquinone-8 [cytosol] | several | - | - | -
t_2-Oxobutyrate | 2-Oxobutyrate [boundary] ⇌ 2-Oxobutyrate [cytosol] | several | - | - | -
t_ABEE | ABEE [boundary] ⇌ ABEE [cytosol] | several | - | - | -
t_Neu5Ac | Neu5Ac [boundary] ⇌ Neu5Ac [cytosol] | several | - | - | -
t_Glycerol-3-phosphate | Glycerol-3-phosphate [boundary] ⇌ Glycerol-3-phosphate [cytosol] | several | - | - | -
t_H+ | H+ [boundary] ⇌ H+ [cytosol] | several | - | - | -
t_Nicotinamide ribonucleotide | Nicotinamide ribonucleotide [boundary] ⇌ Nicotinamide ribonucleotide [cytosol] | several | - | - | -
t_PAN | PAN [boundary] ⇌ PAN [cytosol] | several | - | - | -
t_Pyridoxal phosphate | Pyridoxal phosphate [boundary] ⇌ Pyridoxal phosphate [cytosol] | several | - | - | -
t_Zn2+ | Zn2+ [boundary] ⇌ Zn2+ [cytosol] | several | - | - | -
t_1,2-Diacyl-sn-glycerol dioctadecanoyl | 1,2-Diacyl-sn-glycerol dioctadecanoyl [boundary] ⇌ 1,2-Diacyl-sn-glycerol dioctadecanoyl [cytosol] | several | - | - | -
t_meso-2,6-Diaminopimelate | meso-2,6-Diaminopimelate [boundary] ⇌ meso-2,6-Diaminopimelate [cytosol] | several | - | - | -
t_L-Serine | L-Serine [boundary] ⇌ L-Serine [cytosol] | several | - | - | -
t_D-Fructose | D-Fructose [boundary] ⇌ D-Fructose [cytosol] | several | - | - | -
t_D-Mannose | D-Mannose [boundary] ⇌ D-Mannose [cytosol] | several | - | - | -
t_Oxalate | Oxalate [boundary] ⇌ Oxalate [cytosol] | several | - | - | -
t_beta D-Galactose | beta D-Galactose [boundary] ⇌ beta D-Galactose [cytosol] | several | - | - | -
t_L-Fucose | L-Fucose [boundary] ⇌ L-Fucose [cytosol] | several | - | - | -
t_Starch | Starch [boundary] ⇌ Starch [cytosol] | several | - | - | -
t_octanoate | octanoate [boundary] ⇌ octanoate [cytosol] | several | - | - | -
t_Melibiose | Melibiose [boundary] ⇌ Melibiose [cytosol] | several | - | - | -
t_Amylose | Amylose [boundary] ⇌ Amylose [cytosol] | several | - | - | -
t_Raffinose_Melitose | Melitose [boundary] ⇌ Melitose [cytosol] | several | - | - | -
t_Isovaleric_acid | Isovaleric acid [boundary] ⇌ Isovaleric acid [cytosol] | several | - | - | -
t_Nitrous_oxide | Nitrous oxide [boundary] ⇌ Nitrous oxide [cytosol] | several | - | - | -
t_H2O2 | H2O2 [boundary] ⇌ H2O2 [cytosol] | several | - | - | -
t_Nitric_oxide | NO [boundary] ⇌ NO [cytosol] | several | - | - | -
NADH dehydrogenase (ubiquinone-8 & 3 protons) (periplasm) | NADH [cytosol] + 4 H+ [cytosol] + Ubiquinone-8 [cytosol] → NAD [cytosol] + Ubiquinol-8 [cytosol] + 3 H+ [extracellularC] | several | 1.6.5.3 | - | -
NADH:ubiquinone oxidoreductase | QH2 [cytosol] → Q [cytosol] + 2 H+ [extracellularC] | several | 1.6.5.3, 1.6.99.3 | - | -
NADH dehydrogenase (ubiquinone-8 & 4 protons) | NADH [cytosol] + 5 H+ [cytosol] + Ubiquinone-8 [cytosol] → NAD [cytosol] + Ubiquinol-8 [cytosol] + 4 H+ [extracellularC] | several | 1.6.5.3 | - | -
NADH dehydrogenase (methylmenaquinone-7 & 4 protons) | NADH [cytosol] + 5 H+ [cytosol] + methylmenaquinone 7 [cytosol] → NAD [cytosol] + methymenaquinol 7 [cytosol] + 4 H+ [extracellularC] | several | 1.6.5.3 | - | -
NADH dehydrogenase (ubiquinone-8 & 3.5 protons) | NADH [cytosol] + 4.5 H+ [cytosol] + Ubiquinone-8 [cytosol] → NAD [cytosol] + Ubiquinol-8 [cytosol] + 3.5 H+ [extracellularC] | several | 1.6.5.3 | - | -
t_Sulfite | Sulfite [boundary] ⇌ Sulfite [cytosol] | several | - | - | -
t_Nitrogen | N2 [boundary] ⇌ N2 [cytosol] | several | - | - | -

Subsystem: Transport